De Novo Triacylglycerol Biosynthesis TG(a-25:0/a-21:0/15:0) (PW164977)

Organism: Bos taurus
Category: Metabolic
Propagated by homology from PW040107

Summary
A triglyceride (TG, triacylglycerol, TAG, or triacylglyceride) is an ester derived from glycerol and three fatty acids. Triglycerides are the main constituents of body fat in humans and other animals, as well as vegetable fat. They are also present in the blood to enable the bidirectional transference of adipose fat and blood glucose from the liver, and are a major component of human skin oils. (Wikipedia) De novo biosynthesis of triglycerides is also known as the phosphatidic acid pathway, and it is mainly associated with the liver and adipose tissue. All membrane-localized enzymes are coloured dark green in the image. First, dihydroxyacetone phosphate (or glycerone phosphate) from glycolysis is used by the cytosolic enzyme glycerol-3-phosphate dehydrogenase [NAD(+)] to synthesize sn-glycerol 3-phosphate. Second, the mitochondrial outer membrane enzyme glycerol-3-phosphate acyltransferase esterifies an acyl-group to the sn-1 position of sn-glycerol 3-phosphate to form 1-acyl-sn-glycerol 3-phosphate (lysophosphatidic acid or LPA). The next three steps are localized to the endoplasmic reticulum membrane. The enzyme 1-acyl-sn-glycerol-3-phosphate acyltransferase converts LPA into phosphatidic acid (1,2-diacyl-sn-glycerol 3-phosphate) by esterifying an acyl-group to the sn-2 position of the glycerol backbone. Next, magnesium-dependent phosphatidate phosphatase catalyzes the conversion of phosphatidic acid into diacylglycerol. Last, the enzyme diacylglycerol O-acyltransferase synthesizes triacylglycerol from diacylglycerol and a fatty acyl-CoA.

Reactions among these elements
1. Dihydroxyacetone phosphate + NADH => Glycerol 3-phosphate + NAD; catalyst: Glycerol-3-phosphate dehydrogenase [NAD(+)], cytoplasmic (GPD1)
2. Anteisopentacosanoyl-CoA + Glycerol 3-phosphate => Coenzyme A + LysoPA(a-25:0/0:0); catalyst: Glycerol-3-phosphate acyltransferase (GNPAT)
3. LysoPA(a-25:0/0:0) + Anteisoheneicosanoyl-CoA => Coenzyme A + PA(a-25:0/a-21:0); catalyst: 1-Acyl-sn-glycerol-3-phosphate acyltransferase
4. PA(a-25:0/a-21:0) + Water => DG(a-25:0/a-21:0/0:0) + Phosphate; catalyst: Phosphatidate phosphatase
5. DG(a-25:0/a-21:0/0:0) + Pentadecanoyl-CoA => TG(a-25:0/a-21:0/15:0) + Coenzyme A; catalyst: Diacylglycerol O-acyltransferase

Proteins
Glycerol-3-phosphate dehydrogenase [NAD(+)], cytoplasmic (GPD1, Q5EA88)

Metabolites
Anteisoheneicosanoyl-CoA; Anteisopentacosanoyl-CoA; Coenzyme A; DG(a-25:0/a-21:0/0:0); Dihydroxyacetone phosphate; Glycerol 3-phosphate; Hydrogen Ion; LysoPA(a-25:0/0:0); NAD; NADH; PA(a-25:0/a-21:0); Pentadecanoyl-CoA; Phosphate; TG(a-25:0/a-21:0/15:0); Water